Reactions with no subsystem in an organism or community that the file does not name (part 3 of 3)
Subsystem of Pseudomonas_SEED_model (YongNie-PKU/GSMM-models), a genome-scale metabolic model of an organism or community that the file does not name. It holds 389 reactions and 308 genes.

reaction | equation | compartment | EC | gene rule | PMID
rxn10223_c0: isopentadecanoyl-phosphatidate cytidylyltransferase | CTP + 1,2-diisopentadecanoyl-sn-glycerol 3-phosphate ⇌ PPi + H+ + CDP-1,2-diisopentadecanoylglycerol | cytosol_0 | 2.7.7.41 | ENSB:6hYjOWAI0aQFQuj | -
rxn10229_c0: isopentadecanoyl-CDPdiacylglycerol-serine O-phosphatidyltransferase | L-Serine + CDP-1,2-diisopentadecanoylglycerol → CMP + 2 H+ + Diisopentadecanoylphosphatidylserine | cytosol_0 | 2.7.8.8 | ENSB:ANLbBkUAAStwTyy or ENSB:hucEtHlNqcI5y5Y | -
rxn10235_c0: isopentadecanoyl-phosphatidylserine decarboxylase | 2 H+ + Diisopentadecanoylphosphatidylserine ⇌ CO2 + Diisopentadecanoylphosphatidylethanolamine | cytosol_0 | 4.1.1.65 | ENSB:uo_7fuDoPYBdwSK | -
rxn03848_c0: Biuret amidohydrolase | H2O + H+ + Biuret ⇌ CO2 + NH3 + Urea | cytosol_0 | 3.5.1.84 | ENSB:WuuNwJgpJe0kaik or ENSB:Y0ocRc_0Snx08gB | -
rxn01031_c0: 1 4 diguanidinobutane amidinohydrolase | Urea + Agmatine ⇌ H2O + 1,4-Diguanidinobutane | cytosol_0 | 3.5.3.20 | ENSB:2Kj8KNlmc1jRyj9 | -
rxn00798_c0: D ribose aldose ketose isomerase | D-Ribose ⇌ D-Ribulose | cytosol_0 | 5.3.1.20 | ENSB:XKP0YvZZAu90dm9 | -
rxn08300_c0: diacylglycerol kinase (n-C18:1) | ATP + 1,2-Diacyl-sn-glycerol dioctadec-11-enoyl ⇌ ADP + 1,2-dioctadec-11-enoyl-sn-glycerol 3-phosphate | cytosol_0 | 2.7.1.107 | ENSB:LeGToE60u2rcCRi | -
rxn08312_c0: CDP-diacylglycerol synthetase (n-C18:1) | CTP + 1,2-dioctadec-11-enoyl-sn-glycerol 3-phosphate ⇌ PPi + H+ + CDP-1,2-dioctadec-11-enoylglycerol | cytosol_0 | 2.7.7.41 | ENSB:6hYjOWAI0aQFQuj | -
rxn09211_c0: Phosphatidylserine syntase (n-C18:1) | L-Serine + CDP-1,2-dioctadec-11-enoylglycerol → CMP + 2 H+ + phosphatidylserine dioctadec-11-enoyl | cytosol_0 | 2.7.8.8 | ENSB:hucEtHlNqcI5y5Y or ENSB:ANLbBkUAAStwTyy | -
rxn09203_c0: Phosphatidylserine decarboxylase (n-C18:1) | 2 H+ + phosphatidylserine dioctadec-11-enoyl ⇌ CO2 + phosphatidylethanolamine dioctadec-11-enoyl | cytosol_0 | 4.1.1.65 | ENSB:uo_7fuDoPYBdwSK | -
rxn08297_c0: diacylglycerol kinase (n-C16:0) | ATP + 1,2-Diacyl-sn-glycerol dihexadecanoyl ⇌ ADP + 1,2-dihexadecanoyl-sn-glycerol 3-phosphate | cytosol_0 | 2.7.1.107 | ENSB:LeGToE60u2rcCRi | -
rxn08309_c0: CDP-diacylglycerol synthetase (n-C16:0) | CTP + 1,2-dihexadecanoyl-sn-glycerol 3-phosphate ⇌ PPi + H+ + CDP-1,2-dihexadecanoylglycerol | cytosol_0 | 2.7.7.41 | ENSB:6hYjOWAI0aQFQuj | -
rxn09208_c0: Phosphatidylserine syntase (n-C16:0) | L-Serine + CDP-1,2-dihexadecanoylglycerol → CMP + 2 H+ + phosphatidylserine dihexadecanoyl | cytosol_0 | 2.7.8.8 | ENSB:hucEtHlNqcI5y5Y or ENSB:ANLbBkUAAStwTyy | -
rxn09200_c0: Phosphatidylserine decarboxylase (n-C16:0) | 2 H+ + phosphatidylserine dihexadecanoyl ⇌ CO2 + phosphatidylethanolamine dihexadecanoyl | cytosol_0 | 4.1.1.65 | ENSB:uo_7fuDoPYBdwSK | -
rxn03406_c0: Undecaprenyl-diphospho-N-acetylmuramoyl-(N-acetylglucosamine)- | ATP + NH3 + Undecaprenyl-diphospho-N-acetylmuramoyl-(N-acetylglucosamine)-L-alanyl-D-glutamyl-L-lysyl-D-alanyl-D-alanine → ADP + Phosphate + H+ + Undecaprenyl-diphospho-N-acetylmuramoyl-(N-acetylglucosamine)-L-alanyl-D-glutaminyl-L-lysyl-D-alanyl-D-alanine | cytosol_0 | 6.3.1.2 | ENSB:o0qrxqvBuT4aXSV | -
rxn09562_c0: guanylate kinase (GMP:dATP) | H+ + dATP + GMP ⇌ GDP + dADP | cytosol_0 | - | ENSB:w9o5wHlyFgh5jC9 | -
rxn03282_c0: rxn03282 | NAD + 5beta-Cholestane-3alpha,7alpha,26-triol ⇌ NADH + H+ + 3alpha,7alpha-Dihydroxy-5beta-cholestan-26-al | cytosol_0 | 1.1.1.1 | ENSB:gsrTBd0j5bq_4HH or ENSB:snwDeJ5Du21QEON or ENSB:vN6vbVxco1ChIK8 or ENSB:pKi5B6yEpBHtYEU or ENSB:B1m-EoOdoK1b9IR or ENSB:yJkC6fBvkFDp3j1 or ENSB:ItLS4TGeJ140uOJ or ENSB:jxehHzwins37Xn2 or ENSB:oEhU5TJr2qUQuE9 | -
rxn10011_c0: acyl-CoA dehydrogenase (octanoyl-CoA) | NADH + H+ + (2E)-Octenoyl-CoA → NAD + Octanoyl-CoA | cytosol_0 | - | ENSB:nor5tumYv0u3dvG | -
rxn13784_c0: RNA transcription | → RNA transcription | cytosol_0 | - | ENSB:pdpdlj_p_0jrQQs and ENSB:D_XrfeuHoSht4oo and unknown genes and ENSB:dJhIUzZBuUZ7-lV and ENSB:_XEyZ_O40y7u5SS and ENSB:QGOQiyq1BASvKZT and unknown gene and ENSB:OED3XZpdJB85gT7 and unknown gene and ENSB:vHlwi1yzAz-uxjV and ENSB:tyDgGDhXnGUGmWL and unknown gene | -
rxn02260_c0: rxn02260 | ADP + Phosphate + 3-Hydroxypropanoyl-CoA ⇌ ATP + CoA + H+ + Hydracrylic acid | cytosol_0 | 3.1.2.4, 6.2.1.- | ENSB:1-FnnBaL-8AJei2 or ENSB:OGc0UGUEnotg2cf | -
rxn00058_c0: Ferrocytochrome-c:oxygen oxidoreductase | O2 + 4 H+ + 4 Cytochrome c2+ ⇌ 2 H2O + 4 Cytochrome c3+ | cytosol_0 | 1.7.2.1, 1.9.3.1 | ENSB:D2dm0zt8iJ1FOes or ENSB:XyzwlLouk_7sqdG or ENSB:bRljGwx0gG_bcFu | -
rxn02584_c0: N-Methylhexanamide amidohydrolase | H2O + N-Methylhexanamide ⇌ Methanamine + Hexanoate | cytosol_0 | 3.5.1.39 | ENSB:BLYyhNZ3olSrRmG or ENSB:4aJ0uKRq2VWzvNm | -
rxn04140_c0: methylamine:oxygen oxidoreductase (deaminating) (copper-containing) | H2O + O2 + Methanamine ⇌ NH3 + H2O2 + Formaldehyde | cytosol_0 | 1.4.3.21 | ENSB:UwK81Lkc1022qHr | -
rxn03618_c0: formaldehyde:NAD+ oxidoreductase (mycothiol-formylating) | NAD + Formaldehyde + Mycothiol ⇌ NADH + H+ + S-Formylmycothiol | cytosol_0 | 1.2.1.-, 1.2.1.66 | ENSB:XQVTTtiPTww6kKj or ENSB:U-KDKxdsEH_eWVe | -
rxn00905_c0: 2 dehydropantoate formaldehyde lyase 3 methyl 2 oxobutanoate forming | 2-Dehydropantoate ⇌ Formaldehyde + 3-Methyl-2-oxobutanoate | cytosol_0 | 2.1.2.11, 4.1.2.12 | ENSB:njBAY58NAoWjfZl | -
rxn02379_c0: alpha-D-Hexose 1-phosphate 1,6-phosphomutase | alpha-D-Hexose 1-phosphate ⇌ alpha-D-Hexose 6-phosphate | cytosol_0 | 5.4.2.2 | ENSB:5rOzLqYURqNcGlU | -
rxn05735_c0: aldehyde dehydrogenase (aminoacetaldehyde, NAD) | H2O + NAD + Aminoacetaldehyde → NADH + Glycine + 2 H+ | cytosol_0 | - | ENSB:cvJtXze1g_wYa7i or ENSB:aT86pMj2N4Monb3 or ENSB:lde7IiTHxbGjAi3 or ENSB:KwThR248wSdX-AX or ENSB:6oyIBZUYpSvnXc3 or ENSB:8Q7-iTIONwn9Tju or ENSB:1RW2A54akGHpZNy or ENSB:nsUcPu6pHuDV6Cs or ENSB:PwGPiPMU5P5ECVj | -
rxn12643_c0: aminopeptidase | H2O + Ala-Leu → L-Alanine + L-Leucine | cytosol_0 | 3.4.13.18 | (ENSB:aaxIlmqovkGnDwT or ENSB:IpblK-XnleviAZs) or ENSB:ZrTnBVPyW1uKSh3 or ENSB:VEqwASXa3AGEeu7 | -
rxn01904_c0: Styrene-oxide isomerase | Styrene oxide ⇌ alpha-Tolualdehyde | cytosol_0 | 5.3.99.7 | ENSB:FtGnOBxn6uJ7TOD or ENSB:YE-5QsEKYvzXNqu | -
rxn02334_c0: 3',5'-Cyclic-nucleotide 5'-nucleotidohydrolase | H2O + 3',5'-Cyclic nucleotide ⇌ Nucleoside 5'-phosphate | cytosol_0 | 3.1.4.17 | ENSB:oPag8YdLXM9CWXo | -
rxn01572_c0: Feruloyl-CoA:quinate O-(hydroxycinnamoyl)transferase | Quinate + Feruloyl-CoA ⇌ CoA + O-Feruloylquinate | cytosol_0 | 2.3.1.99 | ENSB:n6CouZZHTLsoP3W | -
rxn05872_c0: Secondary_alcohol:NAD+ oxidoreductase | NAD + Secondary alcohol ⇌ NADH + H+ + Ketone | cytosol_0 | 1.1.1.1 | ENSB:gsrTBd0j5bq_4HH or ENSB:snwDeJ5Du21QEON or ENSB:vN6vbVxco1ChIK8 or ENSB:pKi5B6yEpBHtYEU or ENSB:B1m-EoOdoK1b9IR or ENSB:yJkC6fBvkFDp3j1 or ENSB:ItLS4TGeJ140uOJ or ENSB:jxehHzwins37Xn2 or ENSB:oEhU5TJr2qUQuE9 | -
rxn10014_c0: acyl-CoA dehydrogenase (tetradecanoyl-CoA) | NADH + H+ + (2E)-Tetradecenoyl-CoA → NAD + Myristoyl-CoA | cytosol_0 | - | ENSB:nor5tumYv0u3dvG | -
rxn05251_c0: FACOAL170(anteiso) | ATP + CoA + fa12 → PPi + AMP + fa12coa | cytosol_0 | 6.2.1.3 | ENSB:bpHfWU_FVZHX7kk or ENSB:qmIjH80kLfD-oSG or ENSB:tKU-ZTX0INev43R or ENSB:7PXAZVENi4UV1PI or ENSB:KHJulUVhZdMZnhc or ENSB:5sOJ1Am0DArutr4 | -
rxn13782_c0: Protein biosynthesis | → Protein biosynthesis | cytosol_0 | - | ENSB:4nCgyhwgcZOH7R2 and ENSB:ZgT64S6_MWBKApS and ENSB:esyL1rtzQ3bRLVP and ENSB:RIvBEoMopUHRWTD and ENSB:QohSUV4vc43s3Iu and ENSB:CLRHOIWixdha3hy and ENSB:HkqTitP18o9rAUm and ENSB:wauCTiR23FEOhYB and ENSB:Mdw48UVVkYCcnwQ and ENSB:x4BC961h_BUDkU8 and ENSB:ftB2O6dgMQaetUx and ENSB:cHwj663-3-TQKIn and ENSB:nSeiXryDpXl3Vl5 and ENSB:7EBTBKUn5l-IQ0d and ENSB:BqPc4eytYU0qxgl and ENSB:nv-jzjOpgUxK3Vv and ENSB:1_ZzQblfa5Piwhg and (ENSB:vg6CtDjUBhESprU or ENSB:da_tdh0-3KEFpGV) and ENSB:SbUUDDs144BIn1R and ENSB:GmWcvU1Zlk_uT66 and ENSB:outs-hGJ9OaB2lF and ENSB:JPkr8pzKThX_3br and ENSB:kzLh_vF_l8uw4in and ENSB:ITA9dOQ_51ZqDcF and ENSB:vE9dD06jfGwq5Z3 and ENSB:4s805f5x2WPi8eV and ENSB:Sxibz9tREbuswWq and ENSB:niwO7YY5sbEjwT7 and unknown genes and ENSB:Ps3z8bDJqVcBnJq and ENSB:fUhgfGgT4mEUfX6 and ENSB:2ZQdRm47eNeMtuK and ENSB:CDe-LfqsLZkt3vi and ENSB:aFB4uc1OSmotyx2 and ENSB:sSuXpQJwWTgUOJW and ENSB:HVRkMZM13LBo8j5 and ENSB:sW-q4Xdzl2WzYXd and ENSB:ckY861jFxJzkhNz and ENSB:2IlEiOJd4h9uRcs and ENSB:00IMLzs0iKEaoCa and ENSB:-3neqxRuabELzb1 and ENSB:Hz6UhVt91PbxwkE and ENSB:68IrZ5s_GIfZPME and ENSB:OfP4ZtGCPlJC99M and ENSB:o-cWsd4faum6tbA and ENSB:eVHCsy8IyvzJmJe and ENSB:wWv4n4HkWjHvFRt and ENSB:duQ1u7jvtHvg65k and ENSB:qqGHin9KqEXBRti and ENSB:VZAGT6oLINW-m6a and ENSB:uYz-LqGDGRJmRwU and ENSB:2omp__q6-T_42UY and ENSB:jLNByoEFg5cUw4O and ENSB:UkslLpsGLwUUtc- and ENSB:_VEIFSc3jD_EoPR and ENSB:pKOmSquoRz2lsEb and ENSB:cnuOh_B90IUPb8j and ENSB:vGhvnwm6wPplwjK and ENSB:Xgg8R_Q2xxCkB7x and ENSB:y8aJLsgj0gLkjPg and ENSB:lPPHcysp8CpdrUL and ENSB:L88lcm24YS6taPY and ENSB:7MZ8rAHMU2hA5O0 and ENSB:zHYFGNVHCdMJViL and ENSB:Nrm2EVU6cwOQUnX and ENSB:x_pEwm0AM2c_kn7 and ENSB:0FnPoYNoB6FYDkw and ENSB:z3aFKK0VApzntek and ENSB:Kq1OdA4Qav8LQjT and ENSB:Q-ficdxhPR-ovuN and ENSB:5tACJqDHCphWyW7 and ENSB:HECXdcAZSunwBmY and ENSB:S5JwMMXj7tGvv4o and (ENSB:8vkUwkNlGXk2-dO or ENSB:HwZbtDdyNekQsfB) and ENSB:A7S9qofV2ipDdrt | -
rxn06099_c0: Steryl-ester acylhydrolase | H2O + Steryl ester ⇌ Carboxylic acid + H+ + Sterol | cytosol_0 | 3.1.1.13 | ENSB:PMArxXtgguHCyeE | -
rxn05824_c0: Acyl-CoA hydrolase | H2O + Acyl-CoA ⇌ CoA + Carboxylic acid + 2 H+ | cytosol_0 | 3.1.2.18, 3.1.2.19, 3.1.2.20 | ENSB:9t034_TiZaGqV-i | -
rxn07056_c0: rxn07056 | H2O + Amide ⇌ NH3 + Carboxylic acid | cytosol_0 | 3.5.1.1, 3.5.1.12, 3.5.1.19 | ENSB:2RKYeS3jW30GGBk | -
rxn00721_c0: ATP:anthranilate N-adenylyltransferase | ATP + Anthranilate ⇌ PPi + H+ + N-Adenylylanthranilate | cytosol_0 | 2.7.7.55 | ENSB:4lqLP3cAgFKcT_I | -
rxn10258_c0: isohexadecanoyl-Diacylglycerol kinase | ATP + 1,2-Diisohexadecanoyl-sn-glycerol ⇌ ADP + 1,2-diisohexadecanoyl-sn-glycerol 3-phosphate | cytosol_0 | 2.7.1.107 | ENSB:LeGToE60u2rcCRi | -
rxn10225_c0: isohexadecanoyl-phosphatidate cytidylyltransferase | CTP + 1,2-diisohexadecanoyl-sn-glycerol 3-phosphate ⇌ PPi + H+ + CDP-1,2-diisohexadecanoylglycerol | cytosol_0 | 2.7.7.41 | ENSB:6hYjOWAI0aQFQuj | -
rxn10231_c0: isohexadecanoyl-CDPdiacylglycerol-serine O-phosphatidyltransferase | L-Serine + CDP-1,2-diisohexadecanoylglycerol → CMP + 2 H+ + Diisohexadecanoylphosphatidylserine | cytosol_0 | 2.7.8.8 | ENSB:hucEtHlNqcI5y5Y or ENSB:ANLbBkUAAStwTyy | -
rxn10237_c0: isohexadecanoyl-phosphatidylserine decarboxylase | 2 H+ + Diisohexadecanoylphosphatidylserine ⇌ CO2 + Diisohexadecanoylphosphatidylethanolamine | cytosol_0 | 4.1.1.65 | ENSB:uo_7fuDoPYBdwSK | -
rxn08847_c0: Lysophospholipase L2 (2-acylglycerophosphoglycerol, n-C14:1) | H2O + 2-Acyl-sn-glycero-3-phosphoglycerol tetradec-7-enoyl → H+ + Glycerophosphoglycerol + tetradecenoate | cytosol_0 | 3.1.1.5 | ENSB:Cf0GE7V3GXpdWh1 or ENSB:kb0FKeDxeIgIpbU | -
rxn05732_c0: acyl-CoA dehydrogenase (hexadecanoyl-CoA) | NADH + H+ + (2E)-Hexadecenoyl-CoA → NAD + Palmitoyl-CoA | cytosol_0 | - | ENSB:nor5tumYv0u3dvG | -
rxn00137_c0: Adenosine 3 5 bisphosphate 3 phosphohydrolase | H2O + Adenosine 3-5-bisphosphate → Phosphate + AMP | cytosol_0 | 3.1.3.7 | ENSB:FkU317Ie6MfkBYH | -
rxn10012_c0: acyl-CoA dehydrogenase (decanoyl-CoA) | NADH + H+ + (2E)-Decenoyl-CoA → NAD + Decanoyl-CoA | cytosol_0 | - | ENSB:nor5tumYv0u3dvG | -
rxn02737_c0: UDPglucosamine 4-epimerase | UDP-glucosamine ⇌ UDP-galactosamine | cytosol_0 | 5.1.3.16 | ENSB:XCjx4oVD5kEuA1H or ENSB:aBI9BoMXWc-aW4A or ENSB:03oVDa7FmjN-s4R or ENSB:6K2aHNIYkM5RPhq or ENSB:aKdR4ngoaLNMbiH or ENSB:dF64tDaB76dAOXn or ENSB:TCeDdsHaF8A3Z76 | -
rxn05975_c0: 2-Oxoaldehyde:NAD+ 2-oxidoreductase | H2O + NAD + 2-Oxoaldehyde ⇌ NADH + 2 H+ + 2-Oxo acid | cytosol_0 | 1.2.1.23 | ENSB:m9NU7AdvHJk1Ql6 or ENSB:P53EpCkiXDWnNzW or ENSB:NZNSDOBokflEDhL | -
rxn01754_c0: ATP:erythritol 4-phosphotransferase | ATP + Phycite ⇌ ADP + D-Erythritol 4-phosphate | cytosol_0 | 2.7.1.27 | ENSB:RQs3nGM6MgKai3T | -
rxn02614_c0: UDPglucose:gibberellin 2-O-beta-D-glucosyltransferase | UDP-glucose + Gibberellin ⇌ UDP + Gibberellin 2-O-beta-D-glucoside | cytosol_0 | 2.4.1.176 | ENSB:v9o1qCjU7zvujFK | -
rxn04132_c0: rxn04132 | H2O + 5-Hydroxyisourate → CO2 + H+ + (R)-Allantoin | cytosol_0 | - | unknown gene | -
rxn02576_c0: ATP:viomycin O-phosphotransferase | ATP + Viomycin ⇌ ADP + H+ + O-Phosphoviomycin | cytosol_0 | 2.7.1.103 | ENSB:LeGToE60u2rcCRi | -
rxn10257_c0: anteisopentadecanoyl-Diacylglycerol kinase | ATP + 1,2-Dianteisopentadecanoyl-sn-glycerol ⇌ ADP + 1,2-dianteisopentadecanoyl-sn-glycerol 3-phosphate | cytosol_0 | 2.7.1.107 | ENSB:LeGToE60u2rcCRi | -
rxn10224_c0: anteisopentadecanoyl-phosphatidate cytidylyltransferase | CTP + 1,2-dianteisopentadecanoyl-sn-glycerol 3-phosphate ⇌ PPi + H+ + CDP-1,2-dianteisopentadecanoylglycerol | cytosol_0 | 2.7.7.41 | ENSB:6hYjOWAI0aQFQuj | -
rxn10230_c0: anteisopentadecanoyl-CDPdiacylglycerol-serine O-phosphatidyltransferase | L-Serine + CDP-1,2-dianteisopentadecanoylglycerol → CMP + 2 H+ + Dianteisopentadecanoylphosphatidylserine | cytosol_0 | 2.7.8.8 | ENSB:ANLbBkUAAStwTyy or ENSB:hucEtHlNqcI5y5Y | -
rxn10236_c0: anteisopentadecanoyl-phosphatidylserine decarboxylase | 2 H+ + Dianteisopentadecanoylphosphatidylserine ⇌ CO2 + Dianteisopentadecanoylphosphatidylethanolamine | cytosol_0 | 4.1.1.65 | ENSB:uo_7fuDoPYBdwSK | -
rxn03378_c0: Se-Adenosylselenohomocysteine hydrolase | H2O + Se-Adenosylselenohomocysteine ⇌ Adenosine + Selenohomocysteine | cytosol_0 | 3.3.1.1 | ENSB:8XW0N7P3rmxEIVo or ENSB:6Tz4TE89ie0fRIh or ENSB:6YgWn3ef7Z1ch5J | -
rxn00559_c0: D mannose 6 phosphate aldose ketose isomerase | D-mannose-6-phosphate ⇌ D-fructose-6-phosphate | cytosol_0 | 5.3.1.8 | ENSB:ofRcv0K8MTpf8cO or ENSB:oQusbVqvJHmHxSC or ENSB:PSNM0-YhElRJvwa or ENSB:UxNnudPYzUy3Fz4 or ENSB:6rQM3vWz-8aY7M_ | -
rxn04043_c0: ADP:D-fructose-6-phosphate 1-phosphotransferase | ADP + D-fructose-6-phosphate ⇌ AMP + 2 H+ + D-fructose-1,6-bisphosphate | cytosol_0 | 2.7.1.146 | ENSB:1rXQwO6a_eqqL7p | -
rxn00558_c0: D glucose 6 phosphate aldose ketose isomerase | D-glucose-6-phosphate ⇌ D-fructose-6-phosphate | cytosol_0 | 5.3.1.9 | ENSB:HrM7wtx_9iyw_KP or ENSB:hq2wXzQVs6MztKs | -
rxn00550_c0: beta D fructose 2 6 bisphosphate 2 phosphohydrolase | H2O + D-Fructose 2,6-bisphosphate ⇌ Phosphate + 2 H+ + D-fructose-6-phosphate | cytosol_0 | 3.1.3.46 | ENSB:WIDrcfSBv4TFZjN or ENSB:6b3rgLVdkHVVGdZ | -
rxn08840_c0: Lysophospholipase L2 (2-acylglycerophosphoethanolamine, n-C14:1) | H2O + 2-Acyl-sn-glycero-3-phosphoethanolamine tetradec-7-enoyl → H+ + Glycerophosphoethanolamine + tetradecenoate | cytosol_0 | 3.1.1.5 | ENSB:Cf0GE7V3GXpdWh1 or ENSB:kb0FKeDxeIgIpbU | -
rxn06577_c0: NAD+:peptide-diphthamide N-(ADP-D-ribosyl)transferase | NAD + Diphthamide ⇌ H+ + Nicotinamide + EF-2 N-(ADP-D-ribosyl)diphthamide | cytosol_0 | 2.4.2.36 | ENSB:42mXkL23XOnebby | -
rxn06647_c0: DNA-6-O-methylguanine:protein-L-cysteine S-methyltransferase | Protein L-cysteine + DNA containing 6-O-methylguanine ⇌ Protein S-methyl-L-cysteine + DNA containing guanine | cytosol_0 | 2.1.1.63 | ENSB:6ijO_fG6iYFu4xX | -
rxn04032_c0: cyclic-imide amidohydrolase (decyclicizing) | H2O + Maleimide ⇌ H+ + Maleamate | cytosol_0 | 3.5.2.16 | ENSB:mLg7qsRVr9EwE1d or ENSB:sgh7tZe7p5tvYW6 or ENSB:mYJn5BmtIdagNIW | -
rxn05247_c0: FACOAL140(ISO) | ATP + CoA + fa1 → PPi + AMP + fa1coa | cytosol_0 | 6.2.1.3 | ENSB:5sOJ1Am0DArutr4 or ENSB:KHJulUVhZdMZnhc or ENSB:7PXAZVENi4UV1PI or ENSB:tKU-ZTX0INev43R or ENSB:qmIjH80kLfD-oSG or ENSB:bpHfWU_FVZHX7kk | -
rxn02693_c0: Dimethylallyl-diphosphate:aspulvinone-E dimethylallyltransferase | 2 DMAPP + Aspulvinone E ⇌ 2 PPi + 2 H+ + Aspulvinone H | cytosol_0 | 2.5.1.35 | ENSB:VofxM22ciVX_ltJ | -
rxn06750_c0: rxn06750 | CMP-N-acetylneuraminate + GM2 ⇌ CMP + H+ + GD2 | cytosol_0 | 2.4.99.8 | ENSB:F12NaLmFPByTwfS | -
rxn06870_c0: [Protein]-L-serine epimerase | Protein serine ⇌ [Protein]-D-serine | cytosol_0 | 5.1.1.16 | ENSB:YUMsa_MA1iezrro | -
rxn05252_c0: FACOAL170(ISO) | ATP + CoA + fa11 → PPi + AMP + fa11coa | cytosol_0 | 6.2.1.3 | ENSB:qmIjH80kLfD-oSG or ENSB:tKU-ZTX0INev43R or ENSB:7PXAZVENi4UV1PI or ENSB:KHJulUVhZdMZnhc or ENSB:5sOJ1Am0DArutr4 or ENSB:bpHfWU_FVZHX7kk | -
rxn02362_c0: cyclic 2,3-diphosphoglycerate synthase | ATP + DPG ⇌ ADP + Phosphate + H+ + cDPG | cytosol_0 | 4.6.1.- | ENSB:bC-aXFtt2SyD7LG | -
rxn03881_c0: rxn03881 | H2O + 6-Hydroxycyclohex-1-enecarbonyl-CoA ⇌ 2,6-Dihydroxycyclohexane-1-carboxyl-CoA | cytosol_0 | 4.2.1.- | ENSB:zb_LnRIfwy_NAFE | -
rxn01356_c0: 4-Aminobenzoate carboxy-lyase | H+ + ABEE ⇌ CO2 + Aniline | cytosol_0 | 4.1.1.24 | ENSB:NdWEFlOrbY1qKtw | -
rxn00731_c0: 2-Aminobenzoate carboxy-lyase | H+ + Anthranilate ⇌ CO2 + Aniline | cytosol_0 | 4.1.1.24 | ENSB:NdWEFlOrbY1qKtw | -
rxn06728_c0: CMP N acetylneuraminate alpha N acetylneuraminyl 2 3 beta D galactoside alpha 2 8 N acetylneuraminyltransferase | CMP-N-acetylneuraminate + alpha-N-Acetylneuraminyl-2,3-beta-D-galactosyl-R ⇌ CMP + H+ + alpha-N-Acetylneuraminyl-2,8-alpha-N-acetylneuraminyl-2,3-beta-D- galactosyl-R | cytosol_0 | 2.4.99.8 | ENSB:F12NaLmFPByTwfS | -
rxn08808_c0: Lysophospholipase L1 (2-acylglycerophosphoethanolamine, n-C18:0) (periplasm) | H2O + H+ + L-2-Lysophosphatidylethanolamine → Glycerophosphoethanolamine + ocdca | cytosol_0 | 3.1.1.5 | ENSB:kb0FKeDxeIgIpbU or ENSB:Cf0GE7V3GXpdWh1 | -
rxn03002_c0: S-Methyl-3-phospho-1-thio-D-glycerate phosphohydrolase | H2O + S-Methyl-3-phospho-1-thio-D-glycerate ⇌ Phosphate + H+ + S-Methyl-1-thio-D-glycerate | cytosol_0 | 3.1.3.14 | ENSB:TNsuB56qftiEMLO or ENSB:ozNcdkzi2ae3lhP | -
rxn02391_c0: Lysolecithin 2,3-acylmutase | 3-Lysolecithin ⇌ 2-Lysolecithin | cytosol_0 | 5.4.1.1 | ENSB:LwKZOOnqiKgaLst | -
rxn05249_c0: FACOAL150(ISO) | ATP + CoA + fa3 → PPi + AMP + fa3coa | cytosol_0 | 6.2.1.3 | ENSB:bpHfWU_FVZHX7kk or ENSB:5sOJ1Am0DArutr4 or ENSB:KHJulUVhZdMZnhc or ENSB:7PXAZVENi4UV1PI or ENSB:tKU-ZTX0INev43R or ENSB:qmIjH80kLfD-oSG | -
rxn01241_c0: Dihydrolipoamide:NAD+ oxidoreductase | NAD + Dihydrolipoamide ⇌ NADH + H+ + Lipoamide | cytosol_0 | 1.8.1.4 | ENSB:jmQD35hmKX2l0Sh or ENSB:CF_5cjEhUydtwFx or ENSB:bqOyaIcicp3-sEy | -
rxn06690_c0: UDPgalactose D galactosyl 1 4 beta D glucosyl R beta 1 3 galactosyltransferase | UDP-galactose + D-Galactosyl-1,4-beta-D-glucosyl-R ⇌ UDP + D-Galactosyl-1,3-beta-D-galactosyl-1,4-beta-D-glucosyl-R | cytosol_0 | 2.4.1.179 | ENSB:TtAoXs3IkM1cX4g or ENSB:somGcrrihmsTPfX | -
rxn08819_c0: Lysophospholipase L2 (2-acylglycerophosphotidate, n-C14:1) | H2O + 2-tetradec-7-enoyl-sn-glycerol 3-phosphate → 2 H+ + Glycerol-3-phosphate + tetradecenoate | cytosol_0 | 3.1.1.5 | ENSB:Cf0GE7V3GXpdWh1 or ENSB:kb0FKeDxeIgIpbU | -
rxn08294_c0: diacylglycerol kinase (n-C12:0) | ATP + 1,2-Diacyl-sn-glycerol didodecanoyl ⇌ ADP + 1,2-didodecanoyl-sn-glycerol 3-phosphate | cytosol_0 | 2.7.1.107 | ENSB:LeGToE60u2rcCRi | -
rxn08306_c0: CDP-diacylglycerol synthetase (n-C12:0) | CTP + 1,2-didodecanoyl-sn-glycerol 3-phosphate ⇌ PPi + H+ + CDP-1,2-didodecanoylglycerol | cytosol_0 | 2.7.7.41 | ENSB:6hYjOWAI0aQFQuj | -
rxn09205_c0: Phosphatidylserine syntase (n-C12:0) | L-Serine + CDP-1,2-didodecanoylglycerol → CMP + 2 H+ + phosphatidylserine didodecanoyl | cytosol_0 | 2.7.8.8 | ENSB:hucEtHlNqcI5y5Y or ENSB:ANLbBkUAAStwTyy | -
rxn09197_c0: Phosphatidylserine decarboxylase (n-C12:0) | 2 H+ + phosphatidylserine didodecanoyl ⇌ CO2 + phosphatidylethanolamine didodecanoyl | cytosol_0 | 4.1.1.65 | ENSB:uo_7fuDoPYBdwSK | -
rxn01285_c0: R tartrate carboxy lyase D glycerate forming | H+ + Tartrate → CO2 + Glycerate | cytosol_0 | 4.1.1.73 | ENSB:4xDfZYjat4O1vYm | -
rxn03409_c0: Undecaprenyl-diphospho-N-acetylmuramoyl-(N-acetylglucosamine)- | ATP + NH3 + Undecaprenyl-diphospho-N-acetylmuramoyl--N-acetylglucosamine-L-ala-D-glu-meso-2-6-diaminopimeloyl-D-ala-D-ala → ADP + Phosphate + H+ + Undecaprenyl-diphospho-N-acetylmuramoyl-(N-acetylglucosamine)-L-alanyl-D-glutaminyl-meso-2,6-diaminopimeloyl-D-alanyl-D-alanine | cytosol_0 | 6.3.1.2 | ENSB:o0qrxqvBuT4aXSV | -
rxn10013_c0: acyl-CoA dehydrogenase (dodecanoyl-CoA) | NADH + H+ + (2E)-Dodecenoyl-CoA → NAD + Lauroyl-CoA | cytosol_0 | - | ENSB:nor5tumYv0u3dvG | -
rxn10052_c0: adenylate kinase (Inorganic triphosphate) | AMP + Triphosphate ⇌ ADP + PPi | cytosol_0 | - | ENSB:OGdWoKELWthX1yB | -
rxn04133_c0: rxn04133 | H2O + 5-Hydroxyisourate → CO2 + H+ + Allantoin | cytosol_0 | - | unknown gene | -
rxn00231_c0: Acetamide amidohydrolase | H2O + Acetamide → NH3 + Acetate | cytosol_0 | 3.5.1.4 | ENSB:fDk-HaZIHEw-_vA or ENSB:FL_GSNHIosr4VCQ or ENSB:jTAKgYu_YvwoIyx or ENSB:2RKYeS3jW30GGBk | -
rxn09296_c0: hydrogen peroxide reductase (thioredoxin) | H2O2 + trdrd → 2 H2O + trdox | cytosol_0 | 1.11.1.- | ENSB:JRAkfHOQ0nr3mkH or ENSB:kJksvCWAIfQclJv or ENSB:6ZHxehKmodOSs0a or ENSB:wniIKLZh9OiJ_F9 | -
rxn06526_c0: protein dithiol NADP plus oxidoreductase | NADP + Protein dithiol ⇌ NADPH + H+ + Protein disulfide | cytosol_0 | 1.8.1.8 | ENSB:xJ3HNuiSLkSJ9VH or ENSB:6MMf-tNUh-d7uop | -
rxn05937_c0: Ferredoxin:NADP+ oxidoreductase | NADP + H+ + Reducedferredoxin ⇌ NADPH + Oxidizedferredoxin | cytosol_0 | 1.18.1.2 | ENSB:3zDNsMj3BRRQ3Xm or ENSB:wBESCOWbaid_Si_ | -
rxn08458_c0: FADH2 NAD plus oxidoreductase | NADH + FAD + 2 H+ ⇌ NAD + FADH2 | cytosol_0 | 1.5.1.37 | ENSB:7lyc46WNxpwMzH6 | -
rxn01923_c0: 2-Methylpropanoyl-CoA:oxygen 2,3-oxidoreductase | O2 + 2 Isobutyryl-CoA → 2 H2O + 2 Methacrylyl-CoA | cytosol_0 | 1.3.99.2 | ENSB:0m61Ii_1JDaLjw1 | -
rxn10255_c0: isotetradecanoyl-Diacylglycerol kinase | ATP + 1,2-Diisotetradecanoyl-sn-glycerol ⇌ ADP + 1,2-diisotetradecanoyl-sn-glycerol 3-phosphate | cytosol_0 | 2.7.1.107 | ENSB:LeGToE60u2rcCRi | -
rxn10222_c0: isotetradecanoyl-phosphatidate cytidylyltransferase | CTP + 1,2-diisotetradecanoyl-sn-glycerol 3-phosphate ⇌ PPi + H+ + CDP-1,2-diisotetradecanoylglycerol | cytosol_0 | 2.7.7.41 | ENSB:6hYjOWAI0aQFQuj | -
rxn10228_c0: isotetradecanoyl-CDPdiacylglycerol-serine O-phosphatidyltransferase | L-Serine + CDP-1,2-diisotetradecanoylglycerol → CMP + 2 H+ + Diisotetradecanoylphosphatidylserine | cytosol_0 | 2.7.8.8 | ENSB:ANLbBkUAAStwTyy or ENSB:hucEtHlNqcI5y5Y | -
rxn10234_c0: isotetradecanoyl-phosphatidylserine decarboxylase | 2 H+ + Diisotetradecanoylphosphatidylserine ⇌ CO2 + Diisotetradecanoylphosphatidylethanolamine | cytosol_0 | 4.1.1.65 | ENSB:uo_7fuDoPYBdwSK | -
rxn06759_c0: rxn06759 | CMP-N-acetylneuraminate + GM1 ⇌ CMP + H+ + GD1b | cytosol_0 | 2.4.99.8 | ENSB:F12NaLmFPByTwfS | -
rxn02406_c0: 3-Hydroxy-2-methylpropanoyl-CoA hydrolase | H2O + 3-Hydroxyisobutyryl-CoA ⇌ CoA + 2 H+ + 3-Hydroxyisobutyrate | cytosol_0 | 3.1.2.4 | ENSB:1-FnnBaL-8AJei2 or ENSB:OGc0UGUEnotg2cf | -
rxn01480_c0: 3-Hydroxy-2-methylpropanoate:NAD+ oxidoreductase | NAD + 3-Hydroxyisobutyrate ⇌ NADH + H+ + 3-Oxo-2-methylpropanoate | cytosol_0 | 1.1.1.31 | ENSB:X0Ki4MyMlt2lDTd or (ENSB:QgceENKjafeNI6B or ENSB:teMZCOLEpWIQ5A-) or ENSB:X0Ki4MyMlt2lDTd | -
rxn00671_c0: 2-Methyl-3-oxopropanoate:NAD+ oxidoreductase (CoA-propanoylating) | NAD + CoA + 3-Oxo-2-methylpropanoate ⇌ NADH + CO2 + Propionyl-CoA | cytosol_0 | 1.2.1.27 | ENSB:sqbQovQDP37YAGv | -
rxn08295_c0: diacylglycerol kinase (n-C14:0) | ATP + 1,2-Diacyl-sn-glycerol ditetradecanoyl ⇌ ADP + 1,2-ditetradecanoyl-sn-glycerol 3-phosphate | cytosol_0 | 2.7.1.107 | ENSB:LeGToE60u2rcCRi | -
rxn08307_c0: CDP-diacylglycerol synthetase (n-C14:0) | CTP + 1,2-ditetradecanoyl-sn-glycerol 3-phosphate ⇌ PPi + H+ + CDP-1,2-ditetradecanoylglycerol | cytosol_0 | 2.7.7.41 | ENSB:6hYjOWAI0aQFQuj | -
rxn09206_c0: Phosphatidylserine syntase (n-C14:0) | L-Serine + CDP-1,2-ditetradecanoylglycerol → CMP + 2 H+ + phosphatidylserine ditetradecanoyl | cytosol_0 | 2.7.8.8 | ENSB:hucEtHlNqcI5y5Y or ENSB:ANLbBkUAAStwTyy | -
rxn09198_c0: Phosphatidylserine decarboxylase (n-C14:0) | 2 H+ + phosphatidylserine ditetradecanoyl ⇌ CO2 + phosphatidylethanolamine ditetradecanoyl | cytosol_0 | 4.1.1.65 | ENSB:uo_7fuDoPYBdwSK | -
rxn08129_c0: Amylomaltase (maltohexaose) | Maltose + Maltohexaose ⇌ D-Glucose + Maltoheptaose | cytosol_0 | 2.4.1.25 | ENSB:IOUFQCdREp3elfW | -
rxn00223_c0: D glucose aldose ketose isomerase | D-Glucose ⇌ D-Fructose | cytosol_0 | 5.3.1.5 | ENSB:hq2wXzQVs6MztKs or ENSB:HrM7wtx_9iyw_KP | -
rxn11663_c0: 4-(phosphonooxy)threonine:NAD oxidoreductase | NAD + 4-(Phosphonooxy)-threonine ⇌ NADH + CO2 + 3-Amino-2-oxopropyl phosphate | cytosol_0 | 1.1.1.262 | ENSB:KGFe85Nk-Pm2v-0 | -
rxn08298_c0: diacylglycerol kinase (n-C16:1) | ATP + 1,2-Diacyl-sn-glycerol dihexadec-9-enoyl ⇌ ADP + 1,2-dihexadec-9-enoyl-sn-glycerol 3-phosphate | cytosol_0 | 2.7.1.107 | ENSB:LeGToE60u2rcCRi | -
rxn08310_c0: CDP-diacylglycerol synthetase (n-C16:1) | CTP + 1,2-dihexadec-9-enoyl-sn-glycerol 3-phosphate ⇌ PPi + H+ + CDP-1,2-dihexadec-9-enoylglycerol | cytosol_0 | 2.7.7.41 | ENSB:6hYjOWAI0aQFQuj | -
rxn09209_c0: Phosphatidylserine syntase (n-C16:1) | L-Serine + CDP-1,2-dihexadec-9-enoylglycerol → CMP + 2 H+ + phosphatidylserine dihexadec-9-enoyl | cytosol_0 | 2.7.8.8 | ENSB:hucEtHlNqcI5y5Y or ENSB:ANLbBkUAAStwTyy | -
rxn09201_c0: Phosphatidylserine decarboxylase (n-C16:1) | 2 H+ + phosphatidylserine dihexadec-9-enoyl ⇌ CO2 + phosphatidylethanolamine dihexadec-9enoyl | cytosol_0 | 4.1.1.65 | ENSB:uo_7fuDoPYBdwSK | -
rxn11584_c0: rxn11584 | H2O + Aryl dialkyl phosphate ⇌ H+ + Phenol + Dialkyl phosphate | cytosol_0 | 3.1.8.1 | ENSB:PV49nrVXmcGaQjQ | -
rxn03891_c0: trans-hexaprenyltranstransferase | all-trans-Hexaprenyl diphosphate + Isopentenyldiphosphate → H+ + PPi + all-trans-Heptaprenyl diphosphate | cytosol_0 | 2.5.1.-, 2.5.1.30 | unknown gene | -
rxn12224_c0: 2-octaprenyl-6-methoxyphenol hydroxylase | O2 + 2-Octaprenyl-6-methoxyphenol → H2O + 2-Octaprenyl-6-methoxy-1,4-benzoquinone | cytosol_0 | - | unknown gene | -
rxn08708_c0: LPS heptose kinase I (LPS core synthesis) | ATP + heptosyl-heptosyl-kdo2-lipidA → phospho-heptosyl-heptosyl-kdo2-lipidA + 4 H+ + ADP | cytosol_0 | - | unknown gene | -
rxn08712_c0: heptosyltransferase III (LPS core synthesis) | ADP-L-glycero-D-manno-heptose + phospho-heptosyl-heptosyl-kdo2-lipidA → ADP + heptosyl-phospho-heptosyl-heptosyl-kdo2-lipidA | cytosol_0 | - | unknown gene | -
rxn08709_c0: LPS heptose kinase II (LPS core synthesis) | ATP + heptosyl-phospho-heptosyl-heptosyl-kdo2-lipidA → H+ + ADP + phospho-heptosyl-phospho-heptosyl-heptosyl-kdo2-lipidA | cytosol_0 | - | unknown gene | -
rxn08954_c0: 3-deoxy-D-manno-octulosonic acid transferase III (LPS core biosynthesis) | CMP-KDO + phospho-heptosyl-phospho-heptosyl-heptosyl-kdo2-lipidA ⇌ CMP + H+ + kdo-phospho-heptosyl-phospho-heptosyl-heptosyl-kdo2-lipidA | cytosol_0 | - | ENSB:X6Shmj7UF2hgO29 | -
rxn09225_c0: rhamnosyltransferase I (LPS core biosynthesis) | kdo-phospho-heptosyl-phospho-heptosyl-heptosyl-kdo2-lipidA + dTDP-rhamnose + 4 H+ → dTDP + inner core oligosaccharide lipid A | cytosol_0 | - | unknown gene | -
rxn08618_c0: glucosyltransferase I (LPS core synthesis) | UDP-glucose + inner core oligosaccharide lipid A ⇌ UDP + 4 H+ + glucosyl-inner core oligosaccharide lipid A | cytosol_0 | - | ENSB:TYOsmJglYN2i4F4 | -
rxn08583_c0: galactosyltransferase I (LPS core synthesis) | glucosyl-inner core oligosaccharide lipid A + UDP-glucose → UDP + galactosyl-glucosyl-inner core oligosaccharide lipid A | cytosol_0 | - | unknown gene | -
rxn08619_c0: glucosyltransferase II (LPS core synthesis) | UDP-glucose + galactosyl-glucosyl-inner core oligosaccharide lipid A → UDP + glucosyl-galactosyl-glucosyl-inner core oligosaccharide lipid A | cytosol_0 | - | unknown gene | -
rxn08620_c0: glucosyltransferase III (LPS core synthesis) | UDP-glucose + glucosyl-galactosyl-glucosyl-inner core oligosaccharide lipid A → glucosyl-glucosyl-galactosyl-glucosyl-inner core oligosaccharide lipid A + UDP | cytosol_0 | - | unknown gene | -
rxn08713_c0: heptosyltransferase IV (LPS core synthesis) | glucosyl-glucosyl-galactosyl-glucosyl-inner core oligosaccharide lipid A + ADP-L-glycero-D-manno-heptose → ADP + core oligosaccharide lipid A | cytosol_0 | - | unknown gene | -
rxn12225_c0: 2-octaprenylphenol hydroxylase | O2 + 2 2-Octaprenylphenol → 2 2-Octaprenyl-6-hydroxyphenol | cytosol_0 | - | unknown gene | -
rxn05293_c0: 2C methyl D erythritol 2 4 cyclodiphosphate dehydratase | H+ + NADH + 2-C-methyl-D-erythritol2-4-cyclodiphosphate → H2O + NAD + 1-Hydroxy-2-methyl-2-butenyl 4-diphosphate | cytosol_0 | - | unknown gene | -
rxn08615_c0: glycogen synthase (ADPGlc) | ADPglucose + glycogen(n-1) ⇌ ADP + Glycogen | cytosol_0 | 2.4.1.21 | ENSB:4PgJ6vKlD6jkwm_ | -
rxn05740_c0: 1 4 alpha glucan branching enzyme | Phosphate + Glycogen ⇌ Glucose-1-phosphate + glycogen(n-1) | cytosol_0 | - | ENSB:ia0SVLM3oPW0x_U | -